One subsystem of AGORA2 Gottschalkia purinilyticum DSM 1384, a genome-scale metabolic model of Gottschalkia purinilyticum DSM 1384, version 2.01: 10 reactions and 8 genes.
Reactions are grouped by the subsystem they have in other AGORA2 strains.

reaction | equation | compartment | EC | gene rule | PMID
anthranilate synthase | chorismate + L-glutamine → anthranilate + L-glutamate + H+ + Pyruvate | cytoplasm | 4.1.3.27 | CLPU_RS09930 and unknown gene | -
anthranilate phosphoribosyltransferase | anthranilate + 5-Phospho-alpha-D-ribose 1-diphosphate → Diphosphate + N-(5-Phospho-D-ribosyl)anthranilate | cytoplasm | 2.4.2.18 | CLPU_RS09925 | -
phosphoribosylanthranilate isomerase | N-(5-Phospho-D-ribosyl)anthranilate ⇌ 1-(2-Carboxyphenylamino)-1-deoxy-D-ribulose 5-phosphate | cytoplasm | 5.3.1.24 | CLPU_RS09915 | -
indole-3-glycerol-phosphate synthase | 1-(2-Carboxyphenylamino)-1-deoxy-D-ribulose 5-phosphate + H+ → C-(3-Indolyl)-glycerol 3-phosphate + CO2 + H2O | cytoplasm | 4.1.1.48 | CLPU_RS09920 | -
tryptophan synthase (indoleglycerol phosphate) | C-(3-Indolyl)-glycerol 3-phosphate + L-serine → Glyceraldehyde 3-phosphate + H2O + L-tryptophan | cytoplasm | 4.2.1.20 | CLPU_RS09910 and CLPU_RS09900 | -
(1S,2R)-1-C-(indol-3-yl)glycerol 3-phosphate | C-(3-Indolyl)-glycerol 3-phosphate ⇌ Glyceraldehyde 3-phosphate + Indole | cytoplasm | 4.2.1.20 | CLPU_RS09900 and CLPU_RS09910 | -
tryptophan synthase (indole) | Indole + L-serine → H2O + L-tryptophan | cytoplasm | 4.2.1.122, 4.2.1.20 | CLPU_RS09910 and CLPU_RS09900 | -
Tryptophan 2-monooxygenase | O2 + L-tryptophan → CO2 + H2O + Indole-3-acetamide | cytoplasm | 1.13.12.3 | CLPU_RS02960 | -
Tryptophanase (L-tryptophan) irreversible | H2O + L-tryptophan → Indole + Ammonium + Pyruvate | cytoplasm | - | CLPU_RS10070 | -
anthranilate synthase 2 | chorismate + Ammonium → anthranilate + H2O + H+ + Pyruvate | cytoplasm | 4.1.3.27 | unknown gene and CLPU_RS09930 | -

Subsystem: Tryptophan metabolism